Diacylglycerol Synthesis in an organism or community that the file does not name
Subsystem of universe_draft (cdanielmachado/carveme), a genome-scale metabolic model of an organism or community that the file does not name. It holds 12 reactions.
The model file names no subsystems; reactions are grouped by the subsystem or pathway that their identifiers have in BiGG, VMH, KEGG or MetaCyc, so a group may be only a fragment of its pathway.

1. Glycerol-3-phosphate acyltransferase (C16:0)
   Glycerol 3-phosphate + Palmitoyl-CoA (n-C16:0CoA) <-> CoA + Lysophosphatidic acid (homo sapiens, C16:0)  (cytosol)

2. 1-acylglycerol-3-phosphate O-acyltransferase 1 (C16:0, C16:0)
   Palmitoyl-CoA (n-C16:0CoA) + Lysophosphatidic acid (homo sapiens, C16:0) <-> CoA + Pa hs 16 0 16 0  (cytosol)

3. 1-acylglycerol-3-phosphate O-acyltransferase 1 (C16:0, C18:1)
   Octadecenoyl-CoA (n-C18:1CoA) + Lysophosphatidic acid (homo sapiens, C16:0) <-> CoA + Pa hs 16 0 18 1  (cytosol)

4. 1-acylglycerol-3-phosphate O-acyltransferase 1 (C16:0, C18:2)
   Lnlccoa c + Lysophosphatidic acid (homo sapiens, C16:0) <-> CoA + Pa hs 16 0 18 2  (cytosol)

5. Glycerol-3-phosphate acyltransferase (C18:1)
   Glycerol 3-phosphate + Octadecenoyl-CoA (n-C18:1CoA) <-> CoA + Lysophosphatidic acid (homo sapiens, C18:1)  (cytosol)

6. 1-acylglycerol-3-phosphate O-acyltransferase 1 (C18:1,C18:1)
   Octadecenoyl-CoA (n-C18:1CoA) + Lysophosphatidic acid (homo sapiens, C18:1) <-> CoA + Pa hs 18 1 18 1  (cytosol)

7. 1-acylglycerol-3-phosphate O-acyltransferase 1 (C18:1,C18:2)
   Lnlccoa c + Lysophosphatidic acid (homo sapiens, C18:1) <-> CoA + Pa hs 18 1 18 2  (cytosol)

8. Glycerol-3-phosphate acyltransferase (C18:2)
   Glycerol 3-phosphate + Lnlccoa c <-> CoA + Lysophosphatidic acid (homo sapiens, C18:2)  (cytosol)

9. 1-acylglycerol-3-phosphate O-acyltransferase 1 (C18:2,C16:0)
   Palmitoyl-CoA (n-C16:0CoA) + Lysophosphatidic acid (homo sapiens, C18:2) <-> CoA + Phosphatidic acid (homo sapiens, C18:2, C16:0)  (cytosol)

10. Phosphatidic acid phosphatase (C18:2, C16:0)
   H2O + Phosphatidic acid (homo sapiens, C18:2, C16:0) <-> Phosphate + Diacylglycerol (homo sapiens, C18:2, C16:0)  (cytosol)

11. 1-acylglycerol-3-phosphate O-acyltransferase 1 (C18:2,C18:1)
   Octadecenoyl-CoA (n-C18:1CoA) + Lysophosphatidic acid (homo sapiens, C18:2) <-> CoA + Phosphatidic acid (homo sapiens, C18:2, C18:1)  (cytosol)

12. Phosphatidic acid phosphatase (C18:2, C18:1)
   H2O + Phosphatidic acid (homo sapiens, C18:2, C18:1) <-> Phosphate + Diacylglycerol (homo sapiens, C18:2, C18:1)  (cytosol)